One subsystem of AGORA2 Lactobacillus paracasei subsp tolerans Lpl7, a genome-scale metabolic model of Lactobacillus paracasei subsp tolerans Lpl7, version 2.01: 22 reactions and 28 genes.
Reactions are grouped by the subsystem they have in other AGORA2 strains.

1. 1,4-beta-D-Glucan glucohydrolase, EC 3.2.1.21
   cellobiose + H2O → 2 D-glucose  (cytoplasm)
   Genes: WP_016372958.1 or LPL7_RS05425 or LPL7_RS06290

2. beta-glucosidase (methyl-alpha-D-glucoside), EC 3.2.1.21
   H2O + alpha-Methyl-D-glucoside ⇌ D-glucose + methanol  (cytoplasm)
   Genes: LPL7_RS05425 or WP_016372958.1 or LPL7_RS06290

3. beta-glucosidase, EC 3.2.1.21
   H2O + beta-Methylglucoside ⇌ D-glucose + methanol  (cytoplasm)
   Genes: LPL7_RS05425 or WP_016372958.1 or LPL7_RS06290

4. Maltose phosphorylase, EC 2.4.1.8
   Maltose + phosphate ⇌ beta D-Glucose 1-phosphate + D-glucose  (cytoplasm)
   Genes: LPL7_RS10295 and (LPL7_RS10295 or WP_016372884.1)

5. alpha,alpha-Trehalose:orthophosphate beta-D-glucosyltransferase, EC 2.4.1.64
   phosphate + Trehalose ⇌ beta D-Glucose 1-phosphate + D-glucose  (cytoplasm)
   Genes: (WP_016372884.1 or LPL7_RS10295) and LPL7_RS10295

6. Sucrose:sucrose 1F-beta-D-fructosyltransferase
   2 Sucrose ⇌ 1F-beta-D-Fructosylsucrose + D-glucose  (cytoplasm)
   Genes: LPL7_RS04940 or WP_032674977.1 or LPL7_RS02180 or WP_016365305.1

7. Maltodextrin glucosidase (dextrin), EC 3.2.1.20
   Dextrin + 5 H2O → 6 D-glucose  (cytoplasm)
   Genes: WP_003590296.1 or LPL7_RS05490 or LPL7_RS10305

8. beta-fructofuranosidase, EC 3.2.1.26
   H2O + Sucrose 6-phosphate → D-Fructose + D-Glucose 6-phosphate  (cytoplasm)

9. glycogen synthase (ADPGlc), EC 2.4.1.21
   ADP alpha-D-glucoside(2-) → ADP + Glycogen + H+  (cytoplasm)
   Genes: LPL7_RS09685

10. glycogen phosphorylase
   Glycogen + phosphate → D-Glucose 1-phosphate  (cytoplasm)
   Genes: WP_016373057.1 or LPL7_RS09690

11. 3 phospho D glyceroyl phosphate alpha D glucose 1 phosphate 6 phosphotransferase
   3-Phospho-D-glyceroyl phosphate + D-Glucose 1-phosphate → 3-Phospho-D-glycerate + Alpha-D-Glucose 1,6-bisphosphate  (cytoplasm)
   Genes: LPL7_RS13765

12. D Glucose 1 phosphate D glucose 1 phosphate 6 phosphotransferase irreversible
   2 D-Glucose 1-phosphate + H+ → Alpha-D-Glucose 1,6-bisphosphate + D-glucose  (cytoplasm)
   Genes: WP_003596400.1

13. Isomaltose 6-alpha-D-glucanohydrolase, EC 3.2.1.10
   H2O + Isomaltose, Brachiose → 2 D-glucose  (cytoplasm)
   Genes: LPL7_RS10305 or LPL7_RS05490 or WP_003590296.1

14. maltose-6-phosphate hydrolase, EC 3.2.1.122
   H2O + Maltose 6-phosphate → D-Glucose 6-phosphate + D-glucose  (cytoplasm)
   Genes: LPL7_RS01025

15. Maltodextrin glucosidase (maltoheptaose), EC 3.2.1.1
   H2O + maltoheptaose → D-glucose + Maltohexaose  (cytoplasm)
   Genes: WP_003590296.1 or LPL7_RS10305 or LPL7_RS05490

16. Maltodextrin glucosidase (maltohexaose), EC 3.2.1.1
   H2O + Maltohexaose → D-glucose + maltopentaose  (cytoplasm)
   Genes: WP_003590296.1 or LPL7_RS05490 or LPL7_RS10305

17. Maltodextrin glucosidase (maltopentaose), EC 3.2.1.1
   H2O + maltopentaose → D-glucose + Maltotetraose  (cytoplasm)
   Genes: WP_003590296.1 or LPL7_RS10305 or LPL7_RS05490

18. Maltodextrin glucosidase (maltotetraose), EC 3.2.1.1
   H2O + Maltotetraose → D-glucose + maltotriose  (cytoplasm)
   Genes: WP_003590296.1 or LPL7_RS05490 or LPL7_RS10305

19. Maltodextrin Glucosidase (Maltotriose), EC 3.2.1.20
   H2O + maltotriose → D-glucose + Maltose  (cytoplasm)
   Genes: WP_003590296.1 or LPL7_RS10305 or LPL7_RS05490

20. Alpha-Glucosidase, EC 3.2.1.20
   H2O + Maltose → 2 D-glucose  (cytoplasm)
   Genes: LPL7_RS10305 or LPL7_RS05490 or WP_003590296.1 or WP_016372877.1 or WP_016372728.1 or LPL7_RS08140 or LPL7_RS06660 or WP_016372957.1 or LPL7_RS05440

21. maltose O-acetyltransferase, EC 2.3.1.79
   Acetyl-CoA + Maltose ⇌ Acetyl-maltose + CoA  (cytoplasm)
   Genes: LPL7_RS09200 or WP_003568292.1

22. trehalose-6-phosphate hydrolase, EC 3.2.1.93
   H2O + alpha,alpha-Trehalose 6-phosphate → D-Glucose 6-phosphate + D-glucose  (cytoplasm)
   Genes: LPL7_RS06650 or LPL7_RS02790

Subsystem: Starch and sucrose metabolism